AGORA2 Escherichia coli O157 H7 EDL933: Galactose metabolism
Organism: Escherichia coli O157 H7 EDL933
15 reactions and 21 genes.

- 2-Dehydro-3-deoxy-D-galactonate 6-phosphate ⇌ Glyceraldehyde 3-phosphate + Pyruvate in the cytosol. 2-dehydro-3-deoxy-6-phosphogalactonate aldolase (EC 4.1.2.21), encoded by Z_RS20745.
- D-Tagatose 1,6-biphosphate ⇌ Dihydroxyacetone phosphate + Glyceraldehyde 3-phosphate in the cytosol. Tagatose-bisphosphate aldolase (EC 4.1.2.40), encoded by Z_RS21135.
- 6-Phospho-D-galactose ⇌ D-Tagatose 6-phosphate in the cytosol. galactose-6-phosphate isomerase (EC 5.3.1.26), encoded by Z_RS00340 or WP_000151715.1.
- Galactitol 1-phosphate + NAD+ ⇌ H+ + NADH + D-Tagatose 6-phosphate in the cytosol. Galactitol-1-phosphate dehydrogenase (EC 1.1.1.251), encoded by (WP_000844219.1 or Z_RS15280) or (Z_RS15280 or WP_000844219.1).
- Galactitol 1-phosphate + NAD+ ⇌ L-Tagatose 6-phosphate + NADH in the cytosol. galactitol-1-phosphate:NAD+ oxidoreductase, encoded by Z_RS15280 or WP_000844219.1.
- 3-Ketolactose + H2O ⇌ 3-Keto-beta-D-galactose + beta D-glucose in the cytosol. 3-Ketolactose galactohydrolase, encoded by Z_RS02020 or WP_000177948.1.
- H2O + Lactose → D-Galactose + D-glucose in the cytosol. b-galactosidase (EC 3.2.1.23), encoded by (WP_000177948.1 or Z_RS02020) or (Z_RS02020 or WP_000177948.1).
- D-Galactose + H+ + NADH ⇌ galactitol + NAD+ in the cytosol. D-Galactose:NAD+ 1-oxidoreductase, encoded by WP_001186359.1.
- D-Galactose + H+ + NADPH ⇌ galactitol + NADP+ in the cytosol. D-Galactose:NADP+ 1-Oxidoreductase (EC 1.1.1.21), encoded by WP_001186359.1.
- ATP + D-Galactose → ADP + D-galactopyranose 1-phosphate + H+ in the cytosol. Galactokinase (EC 2.7.1.6), encoded by Z_RS04095 or WP_000270440.1.
- D-galactopyranose 1-phosphate + H+ + UTP ⇌ Diphosphate + UDP-D-galactose(2-) in the cytosol. Galactose-1-Phosphate Uridylyltransferase (EC 2.7.7.10, 2.7.7.64), encoded by WP_000191541.1 or Z_RS04100.
- UDPglucose ⇌ UDP-D-galactose(2-) in the cytosol. UDPglucose 4-Epimerase (EC 5.1.3.2), encoded by Z_RS15050 or WP_001265443.1 or Z_RS04105.
- D-galactopyranose 1-phosphate + UDPglucose ⇌ D-Glucose 1-phosphate + UDP-D-galactose(2-) in the cytosol. UDPglucose-Hexose-1-Phosphate Uridylyltransferase (EC 2.7.7.12), no gene assigned.
- D-Glucose 1-phosphate + H+ + UTP ⇌ Diphosphate + UDPglucose in the cytosol. UTP-Glucose-1-Phosphate Uridylyltransferase (EC 2.7.7.9), encoded by Z_RS15045 or Z_RS09410 or WP_000183060.1 or WP_000718995.1.
- 1,4-Lactone + H2O ⇌ 4-Hydroxyacid + H+ in the cytosol. 1,4-Lactone hydroxyacylhydrolase, encoded by WP_000635546.1.

Genes: Z_RS20745, WP_001186359.1, Z_RS00340, WP_000151715.1, Z_RS04095, WP_000270440.1, WP_000191541.1, Z_RS04100, Z_RS15045, Z_RS09410, WP_000183060.1, WP_000718995.1, WP_000844219.1, Z_RS15280, Z_RS02020, WP_000177948.1, WP_000635546.1, Z_RS21135, Z_RS15050, WP_001265443.1, Z_RS04105